Pathway: Ribosome - Leptotrichia sp. oral taxon 212
KEGG pathway leo03010
Organism: Leptotrichia sp. oral taxon 212 (Prokaryotes > Bacteria > Fusobacteriota > Leptotrichia)
Projected from a reference pathway through KEGG orthologs, so not all of it need apply to this organism.
Only part of this genome's gene assignments is listed here.
Class: Genetic Information Processing > Translation

Genes
* AMK43_07655: 50S ribosomal protein L13 [K02871]
* AMK43_02330: 50S ribosomal protein L19 [K02884]
* AMK43_00425: 50S ribosomal protein L22 [K02890]
* rpmJ (AMK43_01275): large subunit ribosomal protein L36 [K02919]
* AMK43_01285: 30S ribosomal protein S11 [K02948]
* AMK43_00420: 30S ribosomal protein S19 [K02965]
